# Cardiolipin Biosynthesis CL(11:0/18:0/i-19:0/23:0) (SMP0185213)

Organism: Homo sapiens
Category: Metabolite Pathway / Metabolic

## Description
Cardiolipin (CL) is an important component of the inner mitochondrial membrane where it constitutes about 20% of the total lipid composition. It is essential for the optimal function of numerous enzymes that are involved in mitochondrial energy metabolism (Wikipedia). Cardiolipin biosynthesis occurs mainly in the mitochondria, but there also exists an alternative synthesis route for CDP-diacylglycerol that takes place in the endoplasmic reticulum. This second route may supplement this pathway. All membrane-localized enzymes are coloured dark green in the image. First, dihydroxyacetone phosphate (or glycerone phosphate) from glycolysis is used by the cytosolic enzyme glycerol-3-phosphate dehydrogenase [NAD(+)] to synthesize sn-glycerol 3-phosphate. Second, the mitochondrial outer membrane enzyme glycerol-3-phosphate acyltransferase esterifies an acyl-group to the sn-1 position of sn-glycerol 3-phosphate to form 1-acyl-sn-glycerol 3-phosphate (lysophosphatidic acid or LPA). Third, the enzyme 1-acyl-sn-glycerol-3-phosphate acyltransferase converts LPA into phosphatidic acid (PA or 1,2-diacyl-sn-glycerol 3-phosphate) by esterifying an acyl-group to the sn-2 position of the glycerol backbone. PA is then transferred to the inner mitochondrial membrane to continue cardiolipin synthesis. Fourth, magnesium-dependent phosphatidate cytidylyltransferase catalyzes the conversion of PA into CDP-diacylglycerol. Fifth, CDP-diacylglycerol--glycerol-3-phosphate 3-phosphatidyltransferase synthesizes phosphatidylglycerophosphate (PGP). Sixth, phosphatidylglycerophosphatase and protein-tyrosine phosphatase dephosphorylates PGP to form phosphatidylglycerol (PG). Last, cardiolipin synthase catalyzes the synthesis of cardiolipin by transferring a phosphatidyl group from a second CDP-diacylglycerol to PG. It requires a divalent metal cation cofactor.

## References
PMID 16678169, PMID 21173190, PMID 22409430, PMID 18238778, PMID 24549054, PMID 7772607, PMID 14702039, PMID 17974005